EMBL GEMs Cloacibacterium normanense DSM 15886: Murein Recycling
Organism: Cloacibacterium normanense DSM 15886
13 reactions and 8 genes.
The model file names no subsystems; reactions are grouped by the subsystem or pathway that their identifiers have in BiGG, VMH, KEGG or MetaCyc, so a group may be only a fragment of its pathway.

1. L-alanyl-gamma-L-glutamate peptidase, EC 3.4.13.18
   L-alanine-L-glutamate + H2O => L-Alanine + L-Glutamate  (cytosol)
   Genes: EB819_RS02335 [WP_069799373_1]

2. Murein D,D-endopeptidase (murein5px4p) (periplasm)
   H2O + Two disacharide linked murein units, pentapeptide crosslinked tetrapeptide (A2pm->D-ala) (middle of chain) => Two linked disacharide pentapeptide and tetrapeptide murein units (uncrosslinked, middle of chain)  (periplasm)
   Genes: dacB [WP_069797294_1]

3. Murein D,D-endopeptidase (murein4px4px4p) (periplasm)
   H2O + Three disacharide linked murein units (tetrapeptide crosslinked tetrapeptide (A2pm->D-ala) & tetrapeptide corsslinked tetrapeptide (A2pm->D-ala)) (middle of chain) => Three disacharide linked murein units (tetrapeptide crosslinked tetrapeptide (A2pm->D-ala), one uncrosslinked tetrapaptide) (middle of chain)  (periplasm)
   Genes: dacB [WP_069797294_1]

4. Murein lytic transglycosylase (murein4px4p4p) (periplasm)
   Three disacharide linked murein units (tetrapeptide crosslinked tetrapeptide (A2pm->D-ala), one uncrosslinked tetrapaptide) (middle of chain) => N-Acetyl-D-glucosamine(anhydrous)N-Acetylmuramyl-tetrapeptide + Two disacharide linked murein units, tetrapeptide corsslinked tetrapeptide (A2pm->D-ala) (middle of chain)  (periplasm)

5. N-Acetyl-D-glucosamine(anhydrous)N-Acetylmuramyl-tetrapeptide amidase (periplasm)
   N-Acetyl-D-glucosamine(anhydrous)N-Acetylmuramyl-tetrapeptide + H2O => L-alanine-D-glutamate-meso-2,6-diaminoheptanedioate-D-alanine + N-Acetyl-D-glucosamine(anhydrous)N-Acetylmuramic acid  (periplasm)
   Genes: EB819_RS12390 [WP_069800823_1]

6. Tetrapeptide (LalaDgluMdapDala) transport via ABC system (periplasm)
   ATP [cytosol] + H2O [cytosol] + L-alanine-D-glutamate-meso-2,6-diaminoheptanedioate-D-alanine [periplasm] => L-alanine-D-glutamate-meso-2,6-diaminoheptanedioate-D-alanine [cytosol] + ADP [cytosol] + H+ [cytosol] + Phosphate [cytosol]

7. Tetrapeptide L,D-carboxypeptidase
   L-alanine-D-glutamate-meso-2,6-diaminoheptanedioate-D-alanine + H2O => L-alanine-D-glutamate-meso-2,6-diaminoheptanedioate + D-Alanine  (cytosol)
   Genes: EB819_RS11250 [WP_069799861_1]

8. UDP-N-acetylmuramate:L-alanyl-gamma-D-glutamyl-meso-diaminopimelate ligase
   L-alanine-D-glutamate-meso-2,6-diaminoheptanedioate + ATP + UDP-N-acetylmuramate => ADP + H+ + Phosphate + UDP-N-acetylmuramoyl-L-alanyl-D-gamma-glutamyl-meso-2,6-diaminopimelate  (cytosol)

9. Murein D,D-endopeptidase (murein4px4p) (periplasm)
   H2O + Two disacharide linked murein units, tetrapeptide corsslinked tetrapeptide (A2pm->D-ala) (middle of chain) => Two linked disacharide tetrapeptide murein units (uncrosslinked, middle of chain)  (periplasm)
   Genes: dacB [WP_069797294_1]

10. Murein lytic transglycosylase (murein4p4p) (periplasm)
   Two linked disacharide tetrapeptide murein units (uncrosslinked, middle of chain) => 2 N-Acetyl-D-glucosamine(anhydrous)N-Acetylmuramyl-tetrapeptide  (periplasm)

11. Murein L,D-endopeptidase (murein5px3p) (periplasm)
   H2O + Two disacharide linked murein units, pentapeptide corsslinked tripeptide (A2pm->A2pm) (middle of chain) => Two linked disacharide pentapeptide and tripeptide murein units (uncrosslinked, middle of chain)  (periplasm)
   Genes: sppA [WP_069797238_1] or EB819_RS10310 [WP_069800359_1] or EB819_RS09490 [WP_069800639_1] or EB819_RS01640 [WP_083250136_1]

12. Murein lytic transglycosylase (murein4p3p) (periplasm)
   Two linked disacharide tetrapeptide and tripeptide murein units (uncrosslinked, middle of chain) => N-Acetyl-D-glucosamine(anhydrous)N-Acetylmuramyl-tripeptide + N-Acetyl-D-glucosamine(anhydrous)N-Acetylmuramyl-tetrapeptide  (periplasm)

13. N-Acetyl-D-glucosamine(anhydrous)N-Acetylmuramyl-tripeptide amidase (periplasm)
   N-Acetyl-D-glucosamine(anhydrous)N-Acetylmuramyl-tripeptide + H2O => L-alanine-D-glutamate-meso-2,6-diaminoheptanedioate + N-Acetyl-D-glucosamine(anhydrous)N-Acetylmuramic acid  (periplasm)
   Genes: EB819_RS12390 [WP_069800823_1]